One subsystem of Model Exported from COBRA Toolbox (emilpaulitz/PCM), a genome-scale metabolic model of an organism or community that the file does not name: 4 reactions.

reaction | equation | compartment | EC | gene rule | PMID
L-ornithine:2-oxo-acid aminotransferase | alpha-Ketoglutarate, 2-Oxoglutarate + L-Ornithine + H+, proton -> Glutamate + L-glutamic | chloroplast | - | - | -
L-ornithine:2-oxo-acid aminotransferase (reversible) | Glutamate + L-glutamic -> alpha-Ketoglutarate, 2-Oxoglutarate + L-Ornithine + H+, proton | chloroplast | - | - | -
(spontaneous) (reversible) | H2O, water + H+, proton + (S)-1-pyrroline-5-carboxylate -> L-glutamic | chloroplast | - | - | -
(spontaneous) | L-glutamic -> H2O, water + H+, proton + (S)-1-pyrroline-5-carboxylate | chloroplast | - | - | -

Subsystem: MetaCyc:L-proline biosynthesis III (from L-ornithine)